28188.12 (emmamglass/ProbioticsAndWomensHealth): One carbon pool by folate
Organism: Capnocytophaga canimorsus
15 reactions and 12 genes.
The model file names no subsystems; reactions are grouped by the subsystem or pathway that their identifiers have in BiGG, VMH, KEGG or MetaCyc, so a group may be only a fragment of its pathway.
Identifiers like ccm:Ccan_00710 are KEGG genes, often of other species, which seem to stand in for this genome's matching genes.

1. RXN-6321 (rxn24149_c), EC 2.1.2.10
   5-Formyltetrahydrofolate + H+ -> 5-10-Methenyltetrahydrofolate + H2O  (cytosol)
   Genes: ccm:Ccan_00710

2. N2-Formyl-N1-(5-phospho-D-ribosyl)glycinamide formyltransferase (rxn35343_c), EC 2.1.2.2
   2 H+ + Tetrahydrofolate + N-Formyl-GAR <-> H2O + 5-10-Methenyltetrahydrofolate + GAR  (cytosol)
   Genes: ccm:Ccan_00740

3. Methenyltetrahydrofolate Cyclohydrolase (rxn35246_c), EC 3.5.4.9
   H+ + 10-Formyltetrahydrofolate <-> H2O + 5-10-Methenyltetrahydrofolate  (cytosol)
   Genes: ccm:Ccan_14800

4. Methylenetetrahydrofolate Dehydrogenase (Nadp+) (rxn32777_c), EC 1.5.1.5
   NADPH + 5-10-Methenyltetrahydrofolate <-> NADP + 5-10-Methylenetetrahydrofolate  (cytosol)
   Genes: ccm:Ccan_14800

5. 5-Methyltetrahydrofolate:Nad+ Oxidoreductase (rxn35346_c), EC 1.5.1.20
   NADH + H+ + 5-10-Methylenetetrahydrofolate <-> NAD + 5-Methyltetrahydrofolate  (cytosol)
   Genes: csto:CGC58_08420

6. 5,10-methylenetetrahydrofolate reductase (FADH)-(NADP) (rxn31870_c), EC 1.5.1.20
   NADPH + H+ + 5-10-Methylenetetrahydrofolate <-> NADP + 5-Methyltetrahydrofolate  (cytosol)
   Genes: csto:CGC58_08420

7. 5-Formyltetrahydrofolate Cyclo-Ligase (rxn32228_c), EC 6.3.3.2
   ATP + 5-Formyltetrahydrofolate -> ADP + Phosphate + 5-10-Methenyltetrahydrofolate  (cytosol)
   Genes: ccm:Ccan_19180

8. 10-Formyltetrahydrofolate:L-methionyl-tRNA N-formyltransferase (rxn30128_c), EC 2.1.2.9
   10-Formyltetrahydrofolate + L-Methionyl-tRNA <-> N-Formylmethionyl-tRNA + H+ + Tetrahydrofolate  (cytosol)
   Genes: esi:Exig_1926 or ccm:Ccan_10860 or chrz:CO230_08600 or srb:P148_SR1C001G0826

9. 5,6,7,8-Tetrahydrofolate:Nadp+ Oxidoreductase (rxn12649_c), EC 1.5.1.3
   Folate + 2 NADPH + 2 H+ <-> 2 NADP + Tetrahydrofolate  (cytosol)
   Genes: seon:BWZ22_08725 or ccm:Ccan_01170

10. 5,6,7,8-tetrahydrofolate:NADP+ oxidoreductase (rxn30104_c), EC 1.5.1.3
   NADP + Tetrahydrofolate <-> NADPH + H+ + Dihydrofolate  (cytosol)
   Genes: seon:BWZ22_08725 or ccm:Ccan_01170

11. Dihydrofolate:NAD+ oxidoreductase (rxn01601_c), EC 1.5.1.3
   NAD + Dihydrofolate <-> NADH + H+ + Folate  (cytosol)
   Genes: seon:BWZ22_08725 or ccm:Ccan_01170

12. 5,6,7,8-Tetrahydrofolate:NAD+ oxidoreductase (rxn14120_c), EC 1.5.1.3
   2 NAD + Tetrahydrofolate <-> 2 NADH + 2 H+ + Folate  (cytosol)
   Genes: seon:BWZ22_08725 or ccm:Ccan_01170

13. Dihydrofolate:NADP+ oxidoreductase (rxn01602_c), EC 1.5.1.3
   NADP + Dihydrofolate <-> NADPH + H+ + Folate  (cytosol)
   Genes: seon:BWZ22_08725 or ccm:Ccan_01170

14. 5,6,7,8-Tetrahydrofolate:NAD+ oxidoreductase (rxn32434_c), EC 1.5.1.3
   NADH + H+ + Dihydrofolate <-> NAD + Tetrahydrofolate  (cytosol)
   Genes: seon:BWZ22_08725 or ccm:Ccan_01170

15. Formate--Tetrahydrofolate Ligase (rxn31923_c), EC 6.3.4.3
   ATP + Formate + Tetrahydrofolate <-> ADP + Phosphate + 10-Formyltetrahydrofolate  (cytosol)
   Genes: ccyn:CGC48_08215